palmitoleate biosynthesis I (from (5Z)-dodec-5-enoate) in an organism or community that the file does not name
Subsystem of Cecum.out.p_ctg.gfa.seq.fa.len.circular.fa.009 (ParkinsonLab/ChickenGIT_modeling), a genome-scale metabolic model of an organism or community that the file does not name. It holds 51 reactions and 5 genes.

1. Dodecanoyl-[acyl-carrier protein]:malonyl-CoA C-acyltransferase(decarboxylating, oxoacyl- and enoyl-reducing) (rxn05324_c0), EC 2.3.1.85, 2.3.1.86
   H+ + NADH + (2E)-Dodecenoyl-[acp] => NAD + Dodecanoyl-ACP  (cytosol)
   Genes: Cecum_out_p_ctg_gfa_seq_fa_len_circular__1006791_1005307 or Cecum_out_p_ctg_gfa_seq_fa_len_circular__476129_475365 or Cecum_out_p_ctg_gfa_seq_fa_len_circular__481996_481331

2. dodecanoyl-[acyl-carrier-protein]:malonyl-[acyl-carrier-protein] C-acyltransferase (decarboxylating) (rxn05345_c0), EC 2.3.1.179, 2.3.1.41
   H+ + Dodecanoyl-ACP + Malonyl-acyl-carrierprotein- => CO2 + 3-oxotetradecanoyl-acp + ACP  (cytosol)
   Genes: Cecum_out_p_ctg_gfa_seq_fa_len_circular__1006791_1005307 or Cecum_out_p_ctg_gfa_seq_fa_len_circular__481304_480081 or Cecum_out_p_ctg_gfa_seq_fa_len_circular__481996_481331

3. Dodecanoyl-[acyl-carrier-protein] hydrolase (rxn06556_c0), EC 3.1.2.21
   H2O + Dodecanoyl-ACP => H+ + ACP + ddca  (cytosol)
   Genes: Cecum_out_p_ctg_gfa_seq_fa_len_circular__592819_590597

4. (3R)-3-Hydroxybutanoyl-[acyl-carrier-protein] hydro-lyase (rxn05329_c0), EC 4.2.1.59, 4.2.1.58, 4.2.1.60, 4.2.1.61
   (R)-3-Hydroxybutanoyl-[acyl-carrier protein] => H2O + But-2-enoyl-[acyl-carrier protein]  (cytosol)

5. Butyryl-[acyl-carrier protein]:malonyl-CoA C-acyltransferase(decarboxylating, oxoacyl- and enoyl-reducing) (rxn05322_c0), EC 2.3.1.85, 2.3.1.86
   H+ + NADH + But-2-enoyl-[acyl-carrier protein] => NAD + Butyryl-ACP  (cytosol)
   Genes: Cecum_out_p_ctg_gfa_seq_fa_len_circular__1006791_1005307 or Cecum_out_p_ctg_gfa_seq_fa_len_circular__476129_475365 or Cecum_out_p_ctg_gfa_seq_fa_len_circular__481996_481331

6. butyryl-[acyl-carrier protein]:malonyl-[acyl-carrier-protein] C-acyltransferase (decarboxylating) (rxn05346_c0), EC 2.3.1.179, 2.3.1.41
   H+ + Butyryl-ACP + Malonyl-acyl-carrierprotein- => CO2 + 3-Oxohexanoyl-[acp] + ACP  (cytosol)
   Genes: Cecum_out_p_ctg_gfa_seq_fa_len_circular__1006791_1005307 or Cecum_out_p_ctg_gfa_seq_fa_len_circular__481304_480081 or Cecum_out_p_ctg_gfa_seq_fa_len_circular__481996_481331

7. 3-hydroxyacyl-[acyl-carrier-protein] dehydratase (n-C4:0) (rxn07981_c0), EC 4.2.1.59, 4.2.1.58, 4.2.1.60, 4.2.1.61
   (R)-3-Hydroxyacyl-[acyl-carrier protein] <=> H2O + But-2-enoyl-[acyl-carrier protein]  (cytosol)

8. (3R)-3-Hydroxybutanoyl-[acyl-carrier-protein] hydro-lyase (rxn05330_c0), EC 2.3.1.85, 2.3.1.86
   D-3-Hydroxyhexanoyl-[acp] <=> H2O + (2E)-Hexenoyl-[acp]  (cytosol)
   Genes: Cecum_out_p_ctg_gfa_seq_fa_len_circular__1006791_1005307 or Cecum_out_p_ctg_gfa_seq_fa_len_circular__481996_481331

9. Hexanoyl-[acyl-carrier protein]:malonyl-CoA C-acyltransferase(decarboxylating, oxoacyl- and enoyl-reducing) (rxn05326_c0), EC 2.3.1.85, 2.3.1.86
   H+ + NADH + (2E)-Hexenoyl-[acp] => NAD + Hexanoyl-ACP  (cytosol)
   Genes: Cecum_out_p_ctg_gfa_seq_fa_len_circular__1006791_1005307 or Cecum_out_p_ctg_gfa_seq_fa_len_circular__476129_475365 or Cecum_out_p_ctg_gfa_seq_fa_len_circular__481996_481331

10. hexanoyl-[acyl-carrier protein]:malonyl-[acyl-carrier-protein] C-acyltransferase (decarboxylating) (rxn05350_c0), EC 2.3.1.179, 2.3.1.41
   H+ + Hexanoyl-ACP + Malonyl-acyl-carrierprotein- => CO2 + 3-oxooctanoyl-acp + ACP  (cytosol)
   Genes: Cecum_out_p_ctg_gfa_seq_fa_len_circular__1006791_1005307 or Cecum_out_p_ctg_gfa_seq_fa_len_circular__481304_480081 or Cecum_out_p_ctg_gfa_seq_fa_len_circular__481996_481331

11. (3R)-3-Hydroxypalmitoyl-[acyl-carrier-protein] hydro-lyase (rxn05332_c0), EC 2.3.1.85, 2.3.1.86
   R-3-hydroxypalmitoyl-acyl-carrierprotein- <=> H2O + (2E)-Hexadecenoyl-[acp]  (cytosol)
   Genes: Cecum_out_p_ctg_gfa_seq_fa_len_circular__1006791_1005307 or Cecum_out_p_ctg_gfa_seq_fa_len_circular__481996_481331

12. Hexadecanoyl-[acyl-carrier protein]:malonyl-CoA C-acyltransferase(decarboxylating, oxoacyl- and enoyl-reducing) (rxn05328_c0), EC 2.3.1.85, 2.3.1.86
   H+ + NADH + (2E)-Hexadecenoyl-[acp] => NAD + hexadecanoyl-acp  (cytosol)
   Genes: Cecum_out_p_ctg_gfa_seq_fa_len_circular__1006791_1005307 or Cecum_out_p_ctg_gfa_seq_fa_len_circular__476129_475365 or Cecum_out_p_ctg_gfa_seq_fa_len_circular__481996_481331

13. trans hexadecenoyl-[acp] reductase (rxn08392_c0), EC 1.3.1.9
   H+ + NADH + (2E)-Hexadecenoyl-[acp] => NAD + Palmitoyl-ACP  (cytosol)
   Genes: Cecum_out_p_ctg_gfa_seq_fa_len_circular__476129_475365

14. 3-oxoacyl-[acyl-carrier-protein] synthase (n-C18:0) (rxn08001_c0), EC 2.3.1.179, 2.3.1.41
   H+ + Malonyl-acyl-carrierprotein- + Palmitoyl-ACP => CO2 + ACP + 3-Oxooctadecanoyl-[acyl-carrier protein]  (cytosol)
   Genes: Cecum_out_p_ctg_gfa_seq_fa_len_circular__481304_480081

15. (3R)-3-Hydroxybutanoyl-[acyl-carrier-protein] hydro-lyase (rxn05333_c0), EC 2.3.1.85, 2.3.1.86
   (R)-3-Hydroxydecanoyl-[acyl-carrier protein] <=> H2O + (2E)-Decenoyl-[acp]  (cytosol)
   Genes: Cecum_out_p_ctg_gfa_seq_fa_len_circular__1006791_1005307 or Cecum_out_p_ctg_gfa_seq_fa_len_circular__481996_481331

16. Decanoyl-[acyl-carrier protein]:malonyl-CoA C-acyltransferase(decarboxylating, oxoacyl- and enoyl-reducing) (rxn05327_c0), EC 2.3.1.85, 2.3.1.86
   H+ + NADH + (2E)-Decenoyl-[acp] => NAD + Decanoyl-ACP  (cytosol)
   Genes: Cecum_out_p_ctg_gfa_seq_fa_len_circular__1006791_1005307 or Cecum_out_p_ctg_gfa_seq_fa_len_circular__476129_475365 or Cecum_out_p_ctg_gfa_seq_fa_len_circular__481996_481331

17. Decanoyl-[acyl-carrier protein]:malonyl-[acyl-carrier-protein] C-acyltransferase (decarboxylating) (rxn05348_c0), EC 2.3.1.179, 2.3.1.41
   H+ + Decanoyl-ACP + Malonyl-acyl-carrierprotein- => CO2 + 3-oxododecanoyl-acp + ACP  (cytosol)
   Genes: Cecum_out_p_ctg_gfa_seq_fa_len_circular__1006791_1005307 or Cecum_out_p_ctg_gfa_seq_fa_len_circular__481304_480081 or Cecum_out_p_ctg_gfa_seq_fa_len_circular__481996_481331

18. fatty-acyl-ACP hydrolase (rxn08433_c0), EC 3.1.2.14
   H2O + Decanoyl-ACP => H+ + ACP + Decanoate  (cytosol)

19. (3R)-3-Hydroxybutanoyl-[acyl-carrier-protein] hydro-lyase (rxn05334_c0), EC 2.3.1.85, 2.3.1.86
   (R)-3-Hydroxyoctanoyl-[acyl-carrier protein] => H2O + (2E)-Octenoyl-[acp]  (cytosol)
   Genes: Cecum_out_p_ctg_gfa_seq_fa_len_circular__1006791_1005307 or Cecum_out_p_ctg_gfa_seq_fa_len_circular__481996_481331

20. Octanoyl-[acyl-carrier protein]:malonyl-CoA C-acyltransferase(decarboxylating, oxoacyl- and enoyl-reducing) (rxn05325_c0), EC 2.3.1.85, 2.3.1.86
   H+ + NADH + (2E)-Octenoyl-[acp] => NAD + Octanoyl-ACP  (cytosol)
   Genes: Cecum_out_p_ctg_gfa_seq_fa_len_circular__1006791_1005307 or Cecum_out_p_ctg_gfa_seq_fa_len_circular__476129_475365 or Cecum_out_p_ctg_gfa_seq_fa_len_circular__481996_481331

21. Octanoyl-[acyl-carrier protein]:malonyl-[acyl-carrier-protein] C-acyltransferase (decarboxylating) (rxn05343_c0), EC 2.3.1.179, 2.3.1.41
   H+ + Octanoyl-ACP + Malonyl-acyl-carrierprotein- => CO2 + 3-oxodecanoyl-acp + ACP  (cytosol)
   Genes: Cecum_out_p_ctg_gfa_seq_fa_len_circular__1006791_1005307 or Cecum_out_p_ctg_gfa_seq_fa_len_circular__481304_480081 or Cecum_out_p_ctg_gfa_seq_fa_len_circular__481996_481331

22. fatty-acyl-ACP hydrolase (rxn08438_c0), EC 3.1.2.14
   H2O + Octanoyl-ACP => H+ + ACP + octanoate  (cytosol)

23. (3R)-3-Hydroxypalmitoyl-[acyl-carrier-protein] hydro-lyase (rxn05335_c0), EC 2.3.1.85, 2.3.1.86
   HMA <=> H2O + (2E)-Tetradecenoyl-[acp]  (cytosol)
   Genes: Cecum_out_p_ctg_gfa_seq_fa_len_circular__1006791_1005307 or Cecum_out_p_ctg_gfa_seq_fa_len_circular__481996_481331

24. Tetradecanoyl-[acyl-carrier protein]:malonyl-CoA C-acyltransferase(decarboxylating, oxoacyl- and enoyl-reducing) (rxn05323_c0), EC 2.3.1.85, 2.3.1.86
   H+ + NADH + (2E)-Tetradecenoyl-[acp] => NAD + Myristoyl-ACP  (cytosol)
   Genes: Cecum_out_p_ctg_gfa_seq_fa_len_circular__1006791_1005307 or Cecum_out_p_ctg_gfa_seq_fa_len_circular__476129_475365 or Cecum_out_p_ctg_gfa_seq_fa_len_circular__481996_481331

25. Tetradecanoyl-[acyl-carrier protein]:malonyl-[acyl-carrier-protein] C-acyltransferase (decarboxylating) (rxn05344_c0), EC 2.3.1.179, 2.3.1.41
   H+ + Myristoyl-ACP + Malonyl-acyl-carrierprotein- => CO2 + 3-oxohexadecanoyl-acp + ACP  (cytosol)
   Genes: Cecum_out_p_ctg_gfa_seq_fa_len_circular__1006791_1005307 or Cecum_out_p_ctg_gfa_seq_fa_len_circular__481304_480081 or Cecum_out_p_ctg_gfa_seq_fa_len_circular__481996_481331

26. fatty-acyl-ACP hydrolase (rxn08434_c0), EC 3.1.2.14
   H2O + Myristoyl-ACP => H+ + ACP + Myristic acid  (cytosol)

27. acyl-[acyl-carrier-protein]:NAD+ oxidoreductase (rxn05994_c0), EC 1.3.1.9
   H+ + NADH + trans-2,3-Dehydroacyl-[acyl-carrier protein] => NAD + Acyl-[acyl-carrier protein]  (cytosol)
   Genes: Cecum_out_p_ctg_gfa_seq_fa_len_circular__476129_475365

28. (3R)-3-Hydroxypalmitoyl-[acyl-carrier protein] hydro-lyase (rxn06698_c0), EC 4.2.1.59, 4.2.1.58, 4.2.1.60, 4.2.1.61
   R-3-hydroxypalmitoyl-acyl-carrierprotein- <=> H2O + 2-Hexadecenoyl-[acyl-carrier protein]  (cytosol)

29. rxn07579 (rxn07579_c0), EC 1.3.1.9
   H+ + NADH + (2E)-Octadecenoyl-[acp] => NAD + Stearoyl-[acyl-carrier protein]  (cytosol)
   Genes: Cecum_out_p_ctg_gfa_seq_fa_len_circular__476129_475365

30. RXN-9548 (rxn34724_c0), EC 3.1.2.14
   H2O + Stearoyl-[acyl-carrier protein] => H+ + ACP + ocdca  (cytosol)

31. 3-hydroxyacyl-[acyl-carrier-protein] dehydratase (n-C12:1) (rxn07976_c0), EC 4.2.1.59, 4.2.1.58, 4.2.1.60, 4.2.1.61
   (R)-3-hydroxy-cis-dodec-5-enoyl-[acyl-carrier protein] => H2O + trans-3-cis-5-dodecenoyl-[acyl-carrier protein]  (cytosol)

32. enoyl-[acyl-carrier-protein] reductase (NADH) (n-C12:1) (rxn08386_c0), EC 1.3.1.9
   H+ + NADH + trans-3-cis-5-dodecenoyl-[acyl-carrier protein] <=> NAD + cis-dodec-5-enoyl-[acyl-carrier protein]  (cytosol)
   Genes: Cecum_out_p_ctg_gfa_seq_fa_len_circular__476129_475365

33. 3-oxoacyl-[acyl-carrier-protein] synthase (n-C14:1) (rxn07998_c0), EC 2.3.1.179, 2.3.1.41
   H+ + Malonyl-acyl-carrierprotein- + cis-dodec-5-enoyl-[acyl-carrier protein] => CO2 + ACP + 3-oxo-cis-myristol-7-eoyl-[acyl-carrier protein]  (cytosol)
   Genes: Cecum_out_p_ctg_gfa_seq_fa_len_circular__481304_480081

34. 3-hydroxyacyl-[acyl-carrier-protein] dehydratase (n-C14:1) (rxn07977_c0), EC 4.2.1.59, 4.2.1.58, 4.2.1.60, 4.2.1.61
   (R)-3-hydroxy-cis-myristol-7-eoyl-[acyl-carrier protein] => H2O + trans-3-cis-7-myristoleoyl-[acyl-carrier protein]  (cytosol)

35. enoyl-[acyl-carrier-protein] reductase (NADH) (n-C14:1) (rxn08390_c0), EC 1.3.1.9
   H+ + NADH + trans-3-cis-7-myristoleoyl-[acyl-carrier protein] <=> NAD + Tetradecenoyl-ACP  (cytosol)
   Genes: Cecum_out_p_ctg_gfa_seq_fa_len_circular__476129_475365

36. 3-oxoacyl-[acyl-carrier-protein] synthase (n-C16:1) (rxn08000_c0), EC 2.3.1.179, 2.3.1.41
   H+ + Malonyl-acyl-carrierprotein- + Tetradecenoyl-ACP => CO2 + ACP + 3-oxo-cis-palm-9-eoyl-[acyl-carrier protein]  (cytosol)
   Genes: Cecum_out_p_ctg_gfa_seq_fa_len_circular__481304_480081

37. 3-hydroxyacyl-[acyl-carrier-protein] dehydratase (n-C16:1) (rxn07978_c0), EC 4.2.1.59, 4.2.1.58, 4.2.1.60, 4.2.1.61
   (R)-3-hydroxy-cis-palm-9-eoyl-[acyl-carrier protein] => H2O + trans-3-cis-9-palmitoleoyl-[acyl-carrier protein]  (cytosol)

38. enoyl-[acyl-carrier-protein] reductase (NADH) (n-C16:1) (rxn08394_c0), EC 1.3.1.9
   H+ + NADH + trans-3-cis-9-palmitoleoyl-[acyl-carrier protein] <=> NAD + Hexadecenoyl-ACP  (cytosol)
   Genes: Cecum_out_p_ctg_gfa_seq_fa_len_circular__476129_475365

39. 3-oxoacyl-[acyl-carrier-protein] synthase (n-C18:1) (rxn08002_c0), EC 2.3.1.179, 2.3.1.41
   H+ + Malonyl-acyl-carrierprotein- + Hexadecenoyl-ACP => CO2 + ACP + 3-oxo-cis-vacc-11-enoyl-[acyl-carrier protein]  (cytosol)
   Genes: Cecum_out_p_ctg_gfa_seq_fa_len_circular__481304_480081

40. 3-hydroxyacyl-[acyl-carrier-protein] dehydratase (n-C18:0) (rxn07979_c0), EC 4.2.1.59, 4.2.1.58, 4.2.1.60, 4.2.1.61
   R-3-Hydroxyoctadecanoyl-acyl-carrierprotein- => H2O + trans-octadec-2-enoyl-[acyl-carrier protein]  (cytosol)

41. 3-hydroxyacyl-[acyl-carrier-protein] dehydratase (n-C18:1) (rxn07980_c0), EC 4.2.1.59, 4.2.1.58, 4.2.1.60, 4.2.1.61
   (R)-3-hydroxy-cis-vacc-11-enoyl-[acyl-carrier protein] => H2O + trans-3-cis-11-vacceoyl-[acyl-carrier protein]  (cytosol)

42. enoyl-[acyl-carrier-protein] reductase (NADH) (n-C18:1) (rxn08398_c0), EC 1.3.1.9
   H+ + NADH + trans-3-cis-11-vacceoyl-[acyl-carrier protein] <=> NAD + Octadecenoyl-ACP  (cytosol)
   Genes: Cecum_out_p_ctg_gfa_seq_fa_len_circular__476129_475365

43. 3-oxoacyl-[acyl-carrier-protein] synthase (n-C12:1) (rxn07997_c0), EC 2.3.1.179, 2.3.1.41
   H+ + Malonyl-acyl-carrierprotein- + cis-dec-3-enoyl-[acyl-carrier protein] => CO2 + ACP + 3-oxo-cis-dodec-5-enoyl-[acyl-carrier protein]  (cytosol)
   Genes: Cecum_out_p_ctg_gfa_seq_fa_len_circular__481304_480081

44. fatty-acyl-ACP hydrolase (rxn09456_c0), EC 3.1.2.14
   H2O + Octadecanoyl-ACP => H+ + ACP + ocdca  (cytosol)

45. b-ketoacyl synthetase (Iso-C14:0) (rxn13667_c0), EC 2.3.1.179, 2.3.1.41
   12 H+ + 8 NADPH + 4 Malonyl-acyl-carrierprotein- + Iso-C6:0 ACP => 4 H2O + 8 NADP + 4 CO2 + 4 ACP + Iso-C14:0 ACP  (cytosol)
   Genes: Cecum_out_p_ctg_gfa_seq_fa_len_circular__481304_480081

46. b-ketoacyl synthetase (Iso-C15:0) (rxn13668_c0), EC 2.3.1.179, 2.3.1.41
   12 H+ + 8 NADPH + 4 Malonyl-acyl-carrierprotein- + Iso-C7:0 ACP => 4 H2O + 8 NADP + 4 CO2 + 4 ACP + iso-C15:0 ACP  (cytosol)
   Genes: Cecum_out_p_ctg_gfa_seq_fa_len_circular__481304_480081

47. b-ketoacyl synthetase (C15:0) (rxn13669_c0), EC 2.3.1.179, 2.3.1.41
   15 H+ + 10 NADPH + 5 Malonyl-acyl-carrierprotein- + Fatty Acid (n-C5:0 ACP) => 5 H2O + 10 NADP + 5 CO2 + 5 ACP + pentadecanoyl-ACP (n-C15:0ACP)  (cytosol)
   Genes: Cecum_out_p_ctg_gfa_seq_fa_len_circular__481304_480081

48. b-ketoacyl synthetase (Iso-C16:0) (rxn13671_c0), EC 2.3.1.179, 2.3.1.41
   15 H+ + 10 NADPH + 5 Malonyl-acyl-carrierprotein- + Iso-C6:0 ACP => 5 H2O + 10 NADP + 5 CO2 + 5 ACP + Iso-C16:0 ACP  (cytosol)
   Genes: Cecum_out_p_ctg_gfa_seq_fa_len_circular__481304_480081

49. b-ketoacyl synthetase (C17:0) (rxn13673_c0), EC 2.3.1.179, 2.3.1.41
   18 H+ + 12 NADPH + 6 Malonyl-acyl-carrierprotein- + Fatty Acid (n-C5:0 ACP) => 6 H2O + 12 NADP + 6 CO2 + 6 ACP + heptadecanoyl-ACP (n-C17:0ACP)  (cytosol)
   Genes: Cecum_out_p_ctg_gfa_seq_fa_len_circular__481304_480081

50. MALONYL-ACPDECARBOX-RXN (rxn27984_c0), EC 2.3.1.179, 2.3.1.41
   H+ + Malonyl-acyl-carrierprotein- => CO2 + Acetyl-ACP  (cytosol)
   Genes: Cecum_out_p_ctg_gfa_seq_fa_len_circular__481304_480081

51. Acyl-[acyl-carrier-protein]:malonyl-[acyl-carrier-protein] C-acyltransferase (decarboxylating) (rxn05347_c0), EC 2.3.1.179, 2.3.1.41
   H+ + Malonyl-acyl-carrierprotein- + Acetyl-ACP => CO2 + Acetoacetyl-ACP + ACP  (cytosol)
   Genes: Cecum_out_p_ctg_gfa_seq_fa_len_circular__1006791_1005307 or Cecum_out_p_ctg_gfa_seq_fa_len_circular__481304_480081 or Cecum_out_p_ctg_gfa_seq_fa_len_circular__481996_481331